Propanoate metabolism in Comamonas aquatica CJG
Subsystem of AGORA2 Comamonas aquatica CJG, a genome-scale metabolic model of Comamonas aquatica CJG, version 2.01. It holds 12 reactions and 15 genes.

reaction | equation | compartment | EC | gene rule | PMID
Acetoacetyl Coenzyme A:Acetate Coa-Transferase | Acetoacetate + ATP + CoA → Acetoacetyl-CoA + AMP + Diphosphate | cytosol | 6.2.1.16 | MA05_RS01575 or ((MA05_RS04430 or MA05_RS17465 or MA05_RS03510 or MA05_RS02220 or MA05_RS00165 or MA05_RS11935) and unknown gene) | -
Methylmalonyl-CoA mutase | Succinyl-CoA ⇌ (R)-methylmalonyl-CoA(5-) | cytosol | 5.4.99.2 | MA05_RS10570 | -
methylmalonyl-CoA epimerase | (R)-methylmalonyl-CoA(5-) ⇌ (S)-methylmalonyl-CoA(5-) | cytosol | 5.1.99.1 | MA05_RS10545 | -
Acetate Coenzyme A Ligase (ADP-Forming) | ATP + CoA + Propionate → ADP + phosphate + Propanoyl-CoA | cytosol | 6.2.1.13 | MA05_RS11015 and MA05_RS12415 | -
2-Methylcitrate Synthase | H2O + Oxaloacetate + Propanoyl-CoA → 2-methylcitrate(3-) + CoA + H+ | cytosol | 2.3.3.5 | - | -
2-methylcitrate dehydratase | 2-methylcitrate(3-) → (Z)-but-2-ene-1,2,3-tricarboxylate + H2O | cytosol | 4.2.1.79 | - | -
2-methylisocitrate dehydratase | (Z)-but-2-ene-1,2,3-tricarboxylate + H2O → (2S,3R)-3-hydroxybutane-1,2,3-tricarboxylate | cytosol | 4.2.1.99 | - | -
methylisocitrate lyase | (2S,3R)-3-hydroxybutane-1,2,3-tricarboxylate ⇌ Pyruvate + Succinate | cytosol | 4.1.3.30 | - | -
Propionyl-CoA carboxylase | ATP + Bicarbonate + Propanoyl-CoA → ADP + H+ + (S)-methylmalonyl-CoA(5-) + phosphate | cytosol | 6.4.1.3 | MA05_RS10555 or MA05_RS10560 | -
Phosphate acetyltransferase | phosphate + Propanoyl-CoA → CoA + Propanoyl phosphate | cytosol | 2.3.1.8 | MA05_RS03605 | -
Propionate kinase | ADP + Propanoyl phosphate ⇌ ATP + Propionate | cytosol | 2.7.2.1 | MA05_RS03610 | -
Acetyl Coenzyme A Synthase (Propionate) | ATP + CoA + Propionate → AMP + Propanoyl-CoA + Diphosphate | cytosol | 6.2.1.17 | MA05_RS11015 | -

Genes: MA05_RS01575, MA05_RS04430, MA05_RS17465, MA05_RS03510, MA05_RS02220, MA05_RS00165, MA05_RS11935, MA05_RS11015, MA05_RS12415, MA05_RS10545, MA05_RS10570, MA05_RS03610, MA05_RS10555, MA05_RS10560, MA05_RS03605